Pyrimidine metabolism in an organism or community that the file does not name
Subsystem of SRR9220156.asm1 (Gibbons-Lab/2021_microbiome_course_data), a genome-scale metabolic model of an organism or community that the file does not name. It holds 8 reactions and 7 genes.
The model file names no subsystems; reactions are grouped by the subsystem or pathway that their identifiers have in BiGG, VMH, KEGG or MetaCyc, so a group may be only a fragment of its pathway.

reaction | equation | compartment | EC | gene rule | PMID
DCTPD2: DCTP deaminase | CTP + H2O + H+ => Ammonium + UTP | cytosol | 3.5.4.13 | k141_189_26 | -
NTP7: Nucleoside-triphosphatase (UTP) | H2O + UTP => H+ + Phosphate + UDP | cytosol | 3.1.3.2, 3.6.1.15, 3.6.1.39, 3.6.1.5 | k141_253_1 | -
RNTR4_2 | Reduced FMN + UTP => DUTP + FMN C17H19N4O9P + H2O | cytosol | - | k141_208_13 | -
PYNP1: Pyrimidine-nucleoside phosphorylase (cytosine) | Cytosine + Alpha-D-Ribose 1-phosphate <=> Cytidine + Phosphate | cytosol | 2.4.2.2 | k141_141_30 | -
ITCY: ITP:cytidine 5'-phosphotransferase | Cytidine + ITP => CMP + H+ + IDP | cytosol | 2.7.1.48 | k141_189_25 | -
PYK5: Pyruvate kinase(5) | H+ + IDP + Phosphoenolpyruvate => ITP + Pyruvate | cytosol | 2.7.1.40 | k141_210_71 or k141_213_20 | -
URIK3: Uridine kinase (ITP:Uridine) | ITP + Uridine => H+ + IDP + UMP | cytosol | 2.7.1.48 | k141_189_25 | -
RNTR3_2 | CTP + Reduced FMN => DCTP + FMN C17H19N4O9P + H2O | cytosol | - | k141_208_13 | -

Genes: k141_189_26, k141_189_25, k141_253_1, k141_210_71, k141_213_20, k141_141_30, k141_208_13